One subsystem of 553174.6 (emmamglass/Bacterial_Pathogens_GENRE_Database), a genome-scale metabolic model of Prevotella melaninogenica ATCC 25845: 3 reactions and 1 gene.
The model file names no subsystems; reactions are grouped by the subsystem or pathway that their identifiers have in BiGG, VMH, KEGG or MetaCyc, so a group may be only a fragment of its pathway.
Gene identifiers with a prefix, such as efa:EF0111, appear to be sequence matches in KEGG and can belong to other species.

1. 2-phenyl-1,3-propanediol monocarbamate:NAD+ oxidoreductase, EC 1.1.1.1
   2-Phenyl-1,3-propanediol monocarbamate + NAD <-> 3-Carbamoyl-2-phenylpropionaldehyde + NADH + H+  (cytosol)
   Genes: efa:EF0111

2. 4-hydroxy-5-phenyltetrahydro-1,3-oxazin-2-one:NAD+ oxidoreductase, EC 1.1.1.1
   4-Hydroxy-5-phenyltetrahydro-1,3-oxazin-2-one + NAD -> 5-Phenyl-1,3-oxazinane-2,4-dione + NADH + H+  (cytosol)
   Genes: efa:EF0111

3. alcophosphamide:NAD+ oxidoreductase, EC 1.1.1.1
   Aldophosphamide + NADH + H+ <-> Alcophosphamide + NAD  (cytosol)
   Genes: efa:EF0111

Subsystem: Drug metabolism - cytochrome P450